fatty acid alpha-oxidation I (plants) in an organism or community that the file does not name
Subsystem of Fischerella-sp-NIES-3754 (paromita98/RECONSTRUCTION-OF-GENOME-SCALE-METABOLIC-MODEL), a genome-scale metabolic model of an organism or community that the file does not name. It holds 23 reactions and 9 genes.

- H2O + NADP + 2,5-Dioxopentanoate <-> 2 H+ + 2-Oxoglutarate + NADPH in the cytosol. 2,5-dioxopentanoate:NADP+ 5-oxidoreductase (EC 1.2.1.26), encoded by NZ_AP017305_1_109127_107763 or NZ_AP017305_1_1502088_1500733 or NZ_AP017305_1_2874646_2876088 or NZ_AP017305_1_5547849_5546341 or NZ_AP017305_1_5583304_5581871.
- H2O + NAD + Acetaldehyde -> 2 H+ + NADH + Acetate in the cytosol. Acetaldehyde:NAD+ oxidoreductase (EC 1.2.1.3, 1.1.1.70), encoded by NZ_AP017305_1_109127_107772 or NZ_AP017305_1_1502088_1500733 or NZ_AP017305_1_2874649_2876100 or NZ_AP017305_1_5547849_5546341 or NZ_AP017305_1_5583298_5581862.
- 2 H+ + NADH + beta-Alanine <-> H2O + NAD + 3-Aminopropanal in the cytosol. 3-aminopropanal:NAD+ oxidoreductase (EC 1.2.1.3, 1.1.1.70), encoded by NZ_AP017305_1_109127_107772 or NZ_AP017305_1_1502088_1500733 or NZ_AP017305_1_2874649_2876100 or NZ_AP017305_1_5547849_5546341 or NZ_AP017305_1_5583298_5581862.
- H2O + NAD + D-Glyceraldehyde -> 2 H+ + NADH + Glycerate in the cytosol. D-Glyceraldehyde:NAD+ oxidoreductase (EC 1.2.1.3, 1.1.1.70), encoded by NZ_AP017305_1_109127_107772 or NZ_AP017305_1_1502088_1500733 or NZ_AP017305_1_2874649_2876100 or NZ_AP017305_1_5547849_5546341 or NZ_AP017305_1_5583304_5581871.
- H2O + NADP + 4-Aminobutanal -> 2 H+ + NADPH + GABA in the cytosol. 4-Aminobutyraldehyde:NAD+ oxidoreductase (EC 1.2.1.3, 1.1.1.70), encoded by NZ_AP017305_1_109127_107772 or NZ_AP017305_1_1502088_1500733 or NZ_AP017305_1_2874649_2876100 or NZ_AP017305_1_5547849_5546341 or NZ_AP017305_1_5583304_5581871.
- H2O + NAD + 4-Aminobutanal -> 2 H+ + NADH + GABA in the cytosol. 4-aminobutanal:NAD+ 1-oxidoreductase (EC 1.2.1.3, 1.1.1.70), encoded by NZ_AP017305_1_109127_107772 or NZ_AP017305_1_1502088_1500733 or NZ_AP017305_1_2874649_2876100 or NZ_AP017305_1_5547849_5546341 or NZ_AP017305_1_5583304_5581871.
- H2O + NAD + Indoleacetaldehyde <-> 2 H+ + NADH + Indoleacetate in the cytosol. Indole-3-acetaldehyde:NAD+ oxidoreductase (EC 1.2.1.3, 1.1.1.70), encoded by NZ_AP017305_1_109127_107772 or NZ_AP017305_1_1502088_1500733 or NZ_AP017305_1_2874649_2876100 or NZ_AP017305_1_5547849_5546341 or NZ_AP017305_1_5583304_5581871.
- H2O + NAD + 2-Propyn-1-al <-> 2 H+ + NADH + Propynoate in the cytosol. 2-Propyn-1-al:NAD+ oxidoreductase (EC 1.2.1.3, 1.1.1.70), encoded by NZ_AP017305_1_109127_107772 or NZ_AP017305_1_1502088_1500733 or NZ_AP017305_1_2874649_2876100 or NZ_AP017305_1_5547849_5546341 or NZ_AP017305_1_5583304_5581871.
- 2 H2O + NAD + Glucurone -> 3 H+ + NADH + D-Glucarate in the cytosol. D-Glucuronolactone:NAD+ oxidoreductase (EC 1.2.1.3, 1.1.1.70), encoded by NZ_AP017305_1_109127_107772 or NZ_AP017305_1_1502088_1500733 or NZ_AP017305_1_2874649_2876100 or NZ_AP017305_1_5547849_5546341 or NZ_AP017305_1_5583304_5581871.
- H2O + NAD + 4-Trimethylammoniobutanal <-> 2 H+ + NADH + gamma-butyrobetaine in the cytosol. 4-Trimethylammoniobutanal:NAD+ 1-oxidoreductase (EC 1.2.1.3, 1.1.1.70), encoded by NZ_AP017305_1_109127_107763 or NZ_AP017305_1_1502088_1500733 or NZ_AP017305_1_2874649_2876100 or NZ_AP017305_1_5547849_5546341 or NZ_AP017305_1_5583298_5581862.
- H2O + NAD + Protocatechuatealdehyde <-> 2 H+ + NADH + Homoprotocatechuate in the cytosol. 3,4-Dihydroxyphenylacetaldehyde:NAD+ oxidoreductase (EC 1.2.1.3, 1.1.1.70), encoded by NZ_AP017305_1_109127_107772 or NZ_AP017305_1_1502088_1500733 or NZ_AP017305_1_2874649_2876100 or NZ_AP017305_1_5547849_5546341 or NZ_AP017305_1_5583292_5581853.
- H2O + NAD + 3-Oxo-2-methylpropanoate <-> 2 H+ + NADH + Methylmalonate in the cytosol. (S)-Methylmalonate semialdehyde:NAD+ oxidoreductase (EC 1.2.1.3, 1.1.1.70), encoded by NZ_AP017305_1_109127_107772 or NZ_AP017305_1_1502088_1500733 or NZ_AP017305_1_2874649_2876100 or NZ_AP017305_1_5547849_5546341 or NZ_AP017305_1_5583304_5581871.
- H2O + NAD + Imidazole acetaldehyde <-> 2 H+ + NADH + 4-Imidazoleacetate in the cytosol. Imidazole acetaldehyde:NAD+ oxidoreductase (EC 1.2.1.3, 1.1.1.70), encoded by NZ_AP017305_1_109127_107772 or NZ_AP017305_1_1502088_1500733 or NZ_AP017305_1_2874649_2876100 or NZ_AP017305_1_5547849_5546341 or NZ_AP017305_1_5583304_5581871.
- H2O + NAD + 3alpha,7alpha-Dihydroxy-5beta-cholestan-26-al <-> 2 H+ + NADH + 3alpha,7alpha-Dihydroxy-5beta-cholestanate in the cytosol. 3alpha,7alpha-Dihydroxy-5beta-cholestan-26-al:NAD+ oxidoreductase (EC 1.2.1.3, 1.1.1.70), encoded by NZ_AP017305_1_109127_107772 or NZ_AP017305_1_1502088_1500733 or NZ_AP017305_1_2874649_2876100 or NZ_AP017305_1_5547849_5546341 or NZ_AP017305_1_5583304_5581871.
- H2O + NAD + 3,4-Dihydroxymandelaldehyde <-> 2 H+ + NADH + Dihydroxymandelic acid in the cytosol. 3,4-Dihydroxymandelaldehyde:NAD+ oxidoreductase (EC 1.2.1.3, 1.1.1.70), encoded by NZ_AP017305_1_109127_107772 or NZ_AP017305_1_1502088_1500733 or NZ_AP017305_1_2874649_2876100 or NZ_AP017305_1_5547849_5546341 or NZ_AP017305_1_5583298_5581862.
- H2O + NAD + 3-Methoxy-4-hydroxyphenylglycolaldehyde <-> 2 H+ + NADH + Vanillylmandelic acid in the cytosol. 3-Methoxy-4-hydroxyphenylglycolaldehyde:NAD+ oxidoreductase (EC 1.2.1.3, 1.1.1.70), encoded by NZ_AP017305_1_109127_107772 or NZ_AP017305_1_1502088_1500733 or NZ_AP017305_1_2874649_2876100 or NZ_AP017305_1_5547849_5546341 or NZ_AP017305_1_5583298_5581862.
- H2O + NAD + 5-Hydroxyindoleacetaldehyde <-> 2 H+ + NADH + 5-Hydroxyindoleacetate in the cytosol. 5-Hydroxyindoleacetaldehyde:NAD+ oxidoreductase (EC 1.2.1.3, 1.1.1.70), encoded by NZ_AP017305_1_109127_107772 or NZ_AP017305_1_1502088_1500733 or NZ_AP017305_1_2874649_2876100 or NZ_AP017305_1_5547849_5546341 or NZ_AP017305_1_5583304_5581871.
- H2O + NAD + N4-Acetylaminobutanal <-> 2 H+ + NADH + 4-Acetamidobutanoate in the cytosol. N4-Acetylaminobutanal:NAD+ oxidoreductase (EC 1.2.1.3, 1.1.1.70), encoded by NZ_AP017305_1_109127_107772 or NZ_AP017305_1_1502088_1500733 or NZ_AP017305_1_2874649_2876100 or NZ_AP017305_1_5547849_5546341 or NZ_AP017305_1_5583304_5581871.
- H2O + NAD + 2-Chloroethanal <-> 2 H+ + NADH + Chloroacetic acid in the cytosol. Chloroacetaldehyde:NAD+ oxidoreductase (EC 1.2.1.3, 1.1.1.70), encoded by NZ_AP017305_1_109127_107772 or NZ_AP017305_1_1502088_1500733 or NZ_AP017305_1_2874649_2876100 or NZ_AP017305_1_5547849_5546341 or NZ_AP017305_1_5583304_5581871.
- H2O + NAD + Perillaldehyde <-> 2 H+ + NADH + Perillic acid in the cytosol. Aldehyde:NAD+ oxidoreductase (EC 1.2.1.3, 1.1.1.70), encoded by NZ_AP017305_1_109127_107772 or NZ_AP017305_1_1502088_1500733 or NZ_AP017305_1_2874649_2876100 or NZ_AP017305_1_5547849_5546341 or NZ_AP017305_1_5583304_5581871.
- H2O + NAD + octanal <-> 2 H+ + NADH + octanoate in the cytosol. 1-octanal dehydrogenase (NAD+) (EC 1.2.1.3, 1.1.1.70), encoded by NZ_AP017305_1_109127_107772 or NZ_AP017305_1_1502088_1500733 or NZ_AP017305_1_2874649_2876100 or NZ_AP017305_1_5547849_5546341 or NZ_AP017305_1_5583304_5581871.
- H2O + NAD + 1-Octanal <-> 2 H+ + NADH + octanoate in the cytosol. fatty aldehyde dehydrogenase (EC 1.2.1.3, 1.1.1.70), encoded by NZ_AP017305_1_109127_107772 or NZ_AP017305_1_1502088_1500733 or NZ_AP017305_1_2874649_2876100 or NZ_AP017305_1_5547849_5546341 or NZ_AP017305_1_5583304_5581871.
- H2O + NAD + 3-Butyn-1-al <-> 2 H+ + NADH + 3-Butynoate in the cytosol. 3-Butyn-1-al:NAD+ oxidoreductase (EC 1.2.1.3, 1.1.1.70), encoded by NZ_AP017305_1_109127_107772 or NZ_AP017305_1_1502088_1500733 or NZ_AP017305_1_2874649_2876100 or NZ_AP017305_1_5547849_5546341 or NZ_AP017305_1_5583304_5581871.